ethanol degradation II in an organism or community that the file does not name
Subsystem of Core_model_1_0_0_alpha (Subasree514/Flux_Simulations), a genome-scale metabolic model of an organism or community that the file does not name. It holds 5 reactions.

1. ACETATE--COA-LIGASE-RXN:acetate--CoA ligase, EC 6.2.1.1
   Acetate + ATP + CO-A => ACETYL-COA + AMP + PPi  (peroxisome)

2. ACETATE--COA-LIGASE-RXN:acetate--CoA ligase, EC 6.2.1.1
   Acetate + ATP + CO-A => ACETYL-COA + AMP + PPi  (plastid)

3. ALCOHOL-DEHYDROG-RXN:NIL, EC 1.1.1.1
   Ethanol + NAD <=> Acetaldehyde + NADH + H+  (cytoplasm)

4. RXN66-3:NIL, EC 1.2.1.3
   Acetaldehyde + NAD + H2O => Acetate + NADH + 2 H+  (cytoplasm)

5. RXN66-3:NIL, EC 1.2.1.3
   Acetaldehyde + NAD + H2O => Acetate + NADH + 2 H+  (mitochondrion)